Pentose and glucuronate interconversions in Pseudomonas aeruginosa MPAO1 P1
Subsystem of AGORA2 Pseudomonas aeruginosa MPAO1 P1, a genome-scale metabolic model of Pseudomonas aeruginosa MPAO1 P1, version 2.01. It holds 11 reactions and 17 genes.
Reactions are grouped by the subsystem they have in other AGORA2 strains.

1. 2,5-dioxopentanoate:NADP+ 5-oxidoreductase (25DOPOX), EC 1.2.1.3, 1.2.1.26
   2,5-Dioxopentanoate + Water + Nicotinamide adenine dinucleotide phosphate ⇌ 2-Oxoglutarate + 2 proton + Nicotinamide adenine dinucleotide phosphate - reduced  (cytoplasm)
   Genes: O1O_RS57085

2. arabinose-5-phosphate isomerase (A5PISO), EC 5.3.1.13
   D-ribulose 5-phosphate(2-) ⇌ D-Arabinose 5-phosphate  (cytoplasm)
   Genes: O1O_RS34335

3. L-arabinose isomerase (ARAI), EC 5.3.1.4
   L-arabinose ⇌ L-Ribulose  (cytoplasm)
   Genes: O1O_RS43630 or O1O_RS48305 or O1O_RS35910 or O1O_RS36115 or O1O_RS39890

4. 2-deoxy-D-gluconate 3-dehydrogenase (DGC3D2)
   2-Dehydro-3-deoxy-D-gluconate + Nicotinamide adenine dinucleotide ⇌ 2,5-Diketo-3-deoxy-D-gluconate + proton + Nicotinamide adenine dinucleotide - reduced  (cytoplasm)
   Genes: O1O_RS37390

5. 2-deoxy-D-gluconate 3-dehydrogenase (DOGDH)
   2-Deoxy-D-gluconate + Nicotinamide adenine dinucleotide ⇌ 3-Dehydro-2-deoxy-D-gluconate + proton + Nicotinamide adenine dinucleotide - reduced  (cytoplasm)
   Genes: O1O_RS37390

6. D ribose aldose ketose isomerase (DRIBI)
   D-ribose ⇌ D-ribulose  (cytoplasm)
   Genes: O1O_RS57490

7. ATP:D-ribulose-5-phosphate 1-phosphotransferase (PRKIN), EC 2.7.1.19
   ATP + D-ribulose 5-phosphate(2-) ⇌ ADP + proton + D-Ribulose 1,5-bisphosphate  (cytoplasm)
   Genes: O1O_RS41500

8. L-ribulose-5-phosphate 3-epimerase (RB5PE)
   L-Ribulose 5-phosphate ⇌ L-Xylulose 5-phosphate  (cytoplasm)
   Genes: 1131757.3.1850_38.peg

9. Rhamnulose-1-phosphate aldolase (xylulose-1-phosphate) (RMPA2), EC 4.1.2.19
   L-Xylulose 1-phosphate → Dihydroxyacetone phosphate + glycolaldehyde  (cytoplasm)
   Genes: O1O_RS45390

10. UDPglucoseNAD+ oxidoreductase (UDPGDr), EC 1.1.1.22
   Water + 2 Nicotinamide adenine dinucleotide + UDPglucose ⇌ 3 proton + 2 Nicotinamide adenine dinucleotide - reduced + UDP-D-glucuronate  (cytoplasm)
   Genes: WP_003113510.1 or O1O_RS35870 or O1O_RS41795

11. xylose isomerase (XYLI1), EC 5.3.1.5
   aldehydo-D-xylose ⇌ D-xylulose  (cytoplasm)
   Genes: O1O_RS45975 or WP_003100194.1